Pathway: Biosynthesis of secondary metabolites - Diabrotica virgifera virgifera (western corn rootworm) (part 1 of 2)
KEGG pathway dvv01110
Organism: Diabrotica virgifera virgifera (western corn rootworm) (Eukaryotes > Animals > Insects > Coleoptera)
Genes are placed on KEGG's reference pathway by orthology. The organism may not use every step.
Class: Pathway map

## Heme biosynthesis, animals and fungi, glycine => heme (module M00868, complete in this genome)
1. Glycine <=> 5-Aminolevulinate. Succinyl-CoA + Glycine <=> 5-Aminolevulinate + CoA + CO2 (R00830, EC 2.3.1.37). Catalysed by 5-aminolevulinate synthase: 126878624, 126882591.
2. 5-Aminolevulinate <=> Porphobilinogen. 2 5-Aminolevulinate <=> Porphobilinogen + 2 H2O (R00036, EC 4.2.1.24). Catalysed by porphobilinogen synthase: 114344613.
3. Porphobilinogen <=> Hydroxymethylbilane. 4 Porphobilinogen + H2O <=> Hydroxymethylbilane + 4 Ammonia (R00084, EC 2.5.1.61). Catalysed by hydroxymethylbilane synthase: l(3)02640 (114336872).
4. Hydroxymethylbilane <=> Uroporphyrinogen III. Hydroxymethylbilane <=> Uroporphyrinogen III + H2O (R03165, EC 4.2.1.75). Catalysed by uroporphyrinogen-III synthase: 114338539.
5. Uroporphyrinogen III <=> Coproporphyrinogen III. Uroporphyrinogen III <=> Coproporphyrinogen III + 4 CO2 (R03197, EC 4.1.1.37). Catalysed by uroporphyrinogen decarboxylase: 126893431.
6. Coproporphyrinogen III <=> Protoporphyrinogen IX. Coproporphyrinogen III + Oxygen <=> Protoporphyrinogen IX + 2 CO2 + 2 H2O (R03220, EC 1.3.3.3). Catalysed by coproporphyrinogen III oxidase: Coprox (114329720).
7. Protoporphyrinogen IX <=> Protoporphyrin. Protoporphyrinogen IX + 3 Oxygen <=> Protoporphyrin + 3 Hydrogen peroxide (R03222, EC 1.3.3.4). Catalysed by protoporphyrinogen/coproporphyrinogen III oxidase: 126892477.
8. Protoporphyrin <=> Heme. Protoporphyrin + Fe2+ <=> Heme + 2 H+ (R00310, EC 4.98.1.1). Catalysed by protoporphyrin/coproporphyrin ferrochelatase: 126884325.

## C5 isoprenoid biosynthesis, mevalonate pathway (module M00095, complete in this genome)
1. Acetyl-CoA <=> Acetoacetyl-CoA. 2 Acetyl-CoA <=> CoA + Acetoacetyl-CoA (R00238, EC 2.3.1.16, 2.3.1.9). Catalysed by acetyl-CoA C-acetyltransferase: 114326613, 114326614, Acat1 (126890599); acetyl-CoA acyltransferase 2: yip2 (114340791); acetyl-CoA acyltransferase: Mtpbeta (114324647).
2. Acetoacetyl-CoA + Acetyl-CoA <=> (S)-3-Hydroxy-3-methylglutaryl-CoA. (S)-3-Hydroxy-3-methylglutaryl-CoA + CoA <=> Acetyl-CoA + H2O + Acetoacetyl-CoA (R01978, EC 2.3.3.10). Catalysed by hydroxymethylglutaryl-CoA synthase: 114324554.
3. (S)-3-Hydroxy-3-methylglutaryl-CoA <=> (R)-Mevalonate. (R)-Mevalonate + CoA + 2 NADP+ <=> (S)-3-Hydroxy-3-methylglutaryl-CoA + 2 NADPH + 2 H+ (R02082, EC 1.1.1.34). Catalysed by hydroxymethylglutaryl-CoA reductase (NADPH): 114329359, Hmgcr (114334477).
4. (R)-Mevalonate <=> (R)-5-Phosphomevalonate. ATP + (R)-Mevalonate <=> ADP + (R)-5-Phosphomevalonate (R02245, EC 2.7.1.36). Catalysed by mevalonate kinase: 114345659.
5. (R)-5-Phosphomevalonate <=> (R)-5-Diphosphomevalonate. ATP + (R)-5-Phosphomevalonate <=> ADP + (R)-5-Diphosphomevalonate (R03245, EC 2.7.4.2). Catalysed by phosphomevalonate kinase: 126880652.
6. (R)-5-Diphosphomevalonate <=> Isopentenyl diphosphate. ATP + (R)-5-Diphosphomevalonate <=> ADP + Orthophosphate + Isopentenyl diphosphate + CO2 (R01121, EC 4.1.1.33). Catalysed by diphosphomevalonate decarboxylase: Mvd (114336371).
7. Isopentenyl diphosphate <=> Dimethylallyl diphosphate (R01123, EC 5.3.3.2). Catalysed by isopentenyl-diphosphate Delta-isomerase: Idi (114326945).

## C10-C20 isoprenoid biosynthesis, non-plant eukaryotes (module M00367, complete in this genome)
1. Dimethylallyl diphosphate + Isopentenyl diphosphate <=> Geranyl diphosphate. Dimethylallyl diphosphate + Isopentenyl diphosphate <=> Diphosphate + Geranyl diphosphate (R01658, EC 2.5.1.1). Catalysed by farnesyl diphosphate synthase: 114347074, 126881605, 126881606, 126881607, 126881608, Fpps (126881977), 126882005, 126887189, 126892028, 126892029, 126892030, 126892031; geranylgeranyl diphosphate synthase, type III: qm (114325237).
2. Geranyl diphosphate + Isopentenyl diphosphate <=> trans,trans-Farnesyl diphosphate. Geranyl diphosphate + Isopentenyl diphosphate <=> Diphosphate + trans,trans-Farnesyl diphosphate (R02003, EC 2.5.1.10). Catalysed by farnesyl diphosphate synthase: 114347074, 126881605, 126881606, 126881607, 126881608, Fpps, 126882005, 126887189, 126892028, 126892029, 126892030, 126892031; geranylgeranyl diphosphate synthase, type III: qm.
3. trans,trans-Farnesyl diphosphate + Isopentenyl diphosphate <=> Geranylgeranyl diphosphate. trans,trans-Farnesyl diphosphate + Isopentenyl diphosphate <=> Diphosphate + Geranylgeranyl diphosphate (R02061, EC 2.5.1.29). Catalysed by geranylgeranyl diphosphate synthase, type III: qm.

## Photorespiration (module M00532, partly present)
1. D-Ribulose 1,5-bisphosphate <=> 2-Phosphoglycolate + 3-Phospho-D-glycerate. Reaction R03140. No gene is listed for this step.
2. 2-Phosphoglycolate <=> Glycolate. 2-Phosphoglycolate + H2O <=> Glycolate + Orthophosphate (R01334, EC 3.1.3.18). Catalysed by phosphoglycolate phosphatase: 114326129.
3. Glycolate + Oxygen <=> Glyoxylate + Hydrogen peroxide (R00475, EC 1.1.3.15). Catalysed by (S)-2-hydroxy-acid oxidase: 114329665, 114329666, 114329668, 114344824, 114344833, 114344844, 126879103, 126879104, 126879106, 126879107, 126879173.
4. Hydrogen peroxide <=> Oxygen. 2 Hydrogen peroxide <=> Oxygen + 2 H2O (R00009, EC 1.11.1.6). Catalysed by catalase: 114326790, 114326791, 126883296, 126892258.
5. From the product of step 3: Glyoxylate + L-Glutamate <=> 2-Oxoglutarate + Glycine. Glycine + 2-Oxoglutarate <=> Glyoxylate + L-Glutamate (R00372, EC 2.6.1.44). Catalysed by alanine-glyoxylate transaminase / (R)-3-amino-2-methylpropionate-pyruvate transaminase: 126890078; alanine-glyoxylate transaminase / serine-glyoxylate transaminase / serine-pyruvate transaminase: 126887634.
  Alternative to step 5: Glyoxylate => Glycine. L-Alanine + Glyoxylate <=> Pyruvate + Glycine (R00369, EC 2.6.1.44). Catalysed by alanine-glyoxylate transaminase / (R)-3-amino-2-methylpropionate-pyruvate transaminase: 126890078; alanine-glyoxylate transaminase / serine-glyoxylate transaminase / serine-pyruvate transaminase: 126887634.
6. Glycine <=> L-Serine. 5,10-Methylenetetrahydrofolate + Glycine + H2O <=> Tetrahydrofolate + L-Serine (R00945, EC 2.1.2.1). Catalysed by glycine hydroxymethyltransferase: Shmt (114332916).
7. L-Serine + Glyoxylate <=> Hydroxypyruvate + Glycine (R00588, EC 2.6.1.45). Catalysed by alanine-glyoxylate transaminase / serine-glyoxylate transaminase / serine-pyruvate transaminase: 126887634.
8. Hydroxypyruvate <=> D-Glycerate. D-Glycerate + NAD+ <=> Hydroxypyruvate + NADH + H+ (R01388, EC 1.1.1.81). Catalysed by glyoxylate/hydroxypyruvate reductase: 114340218, 114340310, 126889752, 126889753. Alternatively: D-Glycerate + NADP+ <=> Hydroxypyruvate + NADPH + H+ (R01392, EC 1.1.1.79, 1.1.1.81). Catalysed by glyoxylate/hydroxypyruvate reductase: 114340218, 114340310, 126889752, 126889753.
9. D-Glycerate <=> 3-Phospho-D-glycerate. Reaction R01514. No gene is listed for this step.
10. From the product of step 7: Glycine <=> Ammonia. Glycine + Tetrahydrofolate + NAD+ <=> 5,10-Methylenetetrahydrofolate + Ammonia + CO2 + NADH + H+ (R01221, EC 1.4.1.27). Catalysed by glycine cleavage system P protein (glycine dehydrogenase): 114329922; dihydrolipoyl dehydrogenase: 114341929; glycine cleavage system T protein (aminomethyltransferase): 114324435; glycine cleavage system H protein: ppl (114334920).

## Glyoxylate cycle (module M00012, partly present)
1. Acetyl-CoA + Oxaloacetate <=> Citrate. Citrate + CoA <=> Acetyl-CoA + H2O + Oxaloacetate (R00351, EC 2.3.3.1). Catalysed by citrate synthase: 114328766, 114331117.
2. Citrate <=> cis-Aconitate. Citrate <=> cis-Aconitate + H2O (R01325, EC 4.2.1.3). Catalysed by aconitate hydratase: 126887139, 126890602.
3. cis-Aconitate <=> Isocitrate. Isocitrate <=> cis-Aconitate + H2O (R01900, EC 4.2.1.3). Catalysed by aconitate hydratase: 126887139, 126890602.
4. Isocitrate <=> Glyoxylate. Reaction R00479. No gene is listed for this step.
5. Acetyl-CoA + Glyoxylate => (S)-Malate. Reaction R00472 or R00473 then R10612. No gene is listed for this step.
6. (S)-Malate <=> Oxaloacetate. (S)-Malate + NAD+ <=> Oxaloacetate + NADH + H+ (R00342, EC 1.1.1.37). Catalysed by malate dehydrogenase: Mdh1 (126885689); malate dehydrogenase: 114325454, Mdh2 (114327347), 126885909.

## Further reactions
  Delta7-Avenasterol <=> 5-Dehydroavenasterol. Delta7-Avenasterol + 2 Ferrocytochrome b5 + Oxygen + 2 H+ <=> 5-Dehydroavenasterol + 2 Ferricytochrome b5 + 2 H2O (R07486, EC 1.14.19.20). Catalysed by Delta7-sterol 5-desaturase: 126885299.
  Isofucosterol <=> beta-Sitosterol. Isofucosterol + NADPH + H+ <=> beta-Sitosterol + NADP+ (R07488, EC 1.3.1.-). Catalysed by Delta24-sterol reductase: 114325123, 114337075.
  Episterol <=> 5-Dehydroepisterol. Episterol + 2 Ferrocytochrome b5 + Oxygen + 2 H+ <=> 5-Dehydroepisterol + 2 Ferricytochrome b5 + 2 H2O (R07491, EC 1.14.19.20). Catalysed by Delta7-sterol 5-desaturase: 126885299.
  24-Methylenecholesterol <=> Campesterol. 24-Methylenecholesterol + NADPH + H+ <=> Campesterol + NADP+ (R07493, EC 1.3.1.-). Catalysed by Delta24-sterol reductase: 114325123, 114337075.
  4,4-Dimethyl-5alpha-cholesta-8,14,24-trien-3beta-ol <=> 14-Demethyllanosterol. 14-Demethyllanosterol + NADP+ <=> 4,4-Dimethyl-5alpha-cholesta-8,14,24-trien-3beta-ol + NADPH + H+ (R05639, EC 1.3.1.70). Catalysed by Delta14-sterol reductase (lamin-B receptor): LBR (114335732).
  OPC8-CoA <=> trans-2-Enoyl-OPC8-CoA. OPC8-CoA + FAD <=> trans-2-Enoyl-OPC8-CoA + FADH2 (R07888, EC 1.3.3.6). Catalysed by acyl-CoA oxidase: 114326498, 114328776, 114328777, ACOX1 (114340749).
  OPC6-CoA <=> trans-2-Enoyl-OPC6-CoA. OPC6-CoA + FAD <=> trans-2-Enoyl-OPC6-CoA + FADH2 (R07892, EC 1.3.3.6). Catalysed by acyl-CoA oxidase: 114326498, 114328776, 114328777, ACOX1.
  OPC4-CoA <=> trans-2-Enoyl-OPC4-CoA. OPC4-CoA + FAD <=> trans-2-Enoyl-OPC4-CoA + FADH2 (R07896, EC 1.3.3.6). Catalysed by acyl-CoA oxidase: 114326498, 114328776, 114328777, ACOX1.
  4-Coumarate <=> p-Coumaroyl-CoA. ATP + 4-Coumarate + CoA <=> AMP + Diphosphate + p-Coumaroyl-CoA (R01616, EC 6.2.1.12). Catalysed by 4-coumarate--CoA ligase: 114336452, 114336561, 114336691, 114339308, 114340025, 126881961, 126884185, 126886415, 126891863, 126892159, 126892160, 126892161, 126892162, 126892163.
  3-Methyl-2-oxobutanoic acid <=> L-Valine. L-Valine + 2-Oxoglutarate <=> 3-Methyl-2-oxobutanoic acid + L-Glutamate (R01214, EC 2.6.1.42). Catalysed by branched-chain amino acid aminotransferase: Bcat (114329566).
  (S)-3-Methyl-2-oxopentanoic acid <=> L-Isoleucine. L-Isoleucine + 2-Oxoglutarate <=> (S)-3-Methyl-2-oxopentanoic acid + L-Glutamate (R02199, EC 2.6.1.42). Catalysed by branched-chain amino acid aminotransferase: Bcat.
  L-Glutamate <=> L-Glutamyl-tRNA(Glu). tRNA(Glu) + L-Glutamate + ATP <=> L-Glutamyl-tRNA(Glu) + Diphosphate + AMP (R05578, EC 6.1.1.17). Catalysed by glutamyl-tRNA synthetase: GluRS-m (126887094); bifunctional glutamyl/prolyl-tRNA synthetase: 114329815.
  Riboflavin <=> FMN. ATP + Riboflavin <=> ADP + FMN (R00549, EC 2.7.1.26). Catalysed by riboflavin kinase: 126886948, 126887248.
  FMN <=> FAD. ATP + FMN <=> Diphosphate + FAD (R00161, EC 2.7.7.2). Catalysed by FAD synthetase: 114326185, 114334227.
  4-Hydroxybenzoate + all-trans-Polyprenyl diphosphate <=> 4-Hydroxy-3-polyprenylbenzoate. all-trans-Polyprenyl diphosphate + 4-Hydroxybenzoate <=> 4-Hydroxy-3-polyprenylbenzoate + Diphosphate (R05000, EC 2.5.1.39). Catalysed by 4-hydroxybenzoate polyprenyltransferase: Coq2 (126883256).
  2-Methoxy-6-all-trans-polyprenyl-1,4-benzoquinol <=> 5-Methoxy-2-methyl-3-(all-trans-polyprenyl)benzene-1,4-diol. S-Adenosyl-L-methionine + 2-Methoxy-6-all-trans-polyprenyl-1,4-benzoquinol <=> S-Adenosyl-L-homocysteine + 5-Methoxy-2-methyl-3-(all-trans-polyprenyl)benzene-1,4-diol (R09737, EC 2.1.1.201). Catalysed by 2-methoxy-6-polyprenyl-1,4-benzoquinol methylase: Coq5 (114325291).
  5-Methoxy-2-methyl-3-(all-trans-polyprenyl)benzene-1,4-diol <=> 3-Demethylubiquinol. 5-Methoxy-2-methyl-3-(all-trans-polyprenyl)benzene-1,4-diol + Reduced acceptor + Oxygen <=> 3-Demethylubiquinol + Acceptor + H2O (R12067, EC 1.14.99.60). Catalysed by 3-demethoxyubiquinol 3-hydroxylase: Coq7 (114345681).
  D-Fructose 6-phosphate <=> D-Mannose 6-phosphate. D-Mannose 6-phosphate <=> D-Fructose 6-phosphate (R00772, EC 5.3.1.8). Catalysed by mannose-6-phosphate isomerase: Mpi (114335230).
  D-Mannose 6-phosphate <=> D-Mannose 1-phosphate (R01818, EC 5.4.2.8). Catalysed by phosphomannomutase: 114327555.
  D-Mannose 1-phosphate <=> GDP-mannose. GTP + D-Mannose 1-phosphate <=> Diphosphate + GDP-mannose (R00885, EC 2.7.7.13). Catalysed by mannose-1-phosphate guanylyltransferase: Gmppa (126884215), Gmppb (126890762).
  L-Methionine <=> S-Adenosyl-L-methionine. Orthophosphate + Diphosphate + S-Adenosyl-L-methionine <=> ATP + L-Methionine + H2O (R00177, EC 2.5.1.6). Catalysed by S-adenosylmethionine synthetase: 114326772.
  L-Tryptophan <=> Tryptamine. L-Tryptophan <=> Tryptamine + CO2 (R00685, EC 4.1.1.105, 4.1.1.28). Catalysed by aromatic-L-amino-acid/L-tryptophan decarboxylase: 114324460, 114324462, 114324464.
  Amylose <=> Starch (R02110, EC 2.4.1.18). Catalysed by 1,4-alpha-glucan branching enzyme: 126881123.
  Ammonia <=> L-Glutamine. ATP + L-Glutamate + Ammonia <=> ADP + Orthophosphate + L-Glutamine (R00253, EC 6.3.1.2). Catalysed by glutamine synthetase: 126883095.
  L-Glutamine <=> Carbamoyl phosphate. 2 ATP + L-Glutamine + HCO3- + H2O <=> 2 ADP + Orthophosphate + L-Glutamate + Carbamoyl phosphate (R00575, EC 6.3.5.5). Catalysed by carbamoyl-phosphate synthase / aspartate carbamoyltransferase / dihydroorotase: rudimentary (114336164).
  L-Aspartate <=> beta-Alanine. L-Aspartate <=> beta-Alanine + CO2 (R00489, EC 4.1.1.11, 4.1.1.15). Catalysed by glutamate decarboxylase: 126882944; sulfinoalanine decarboxylase / aspartate 1-decarboxylase: 114338200, b (126886429).
  Phenylpyruvate <=> L-Phenylalanine. L-Phenylalanine + 2-Oxoglutarate <=> Phenylpyruvate + L-Glutamate (R00694, EC 2.6.1.1, 2.6.1.5). Catalysed by tyrosine aminotransferase: 126887122; aspartate aminotransferase, cytoplasmic: Got1 (114324297); aspartate aminotransferase, mitochondrial: Got2 (114326990), 126885189, 126885190.
  24-Methylenecholesterol <=> 24-epi-Campesterol. 24-Methylenecholesterol + NADPH + H+ <=> 24-epi-Campesterol + NADP+ (R11096, EC 1.3.1.-). Catalysed by Delta24-sterol reductase: 114325123, 114337075.
  trans,trans-Farnesyl diphosphate <=> ditrans,polycis-Polyprenyl diphosphate. trans,trans-Farnesyl diphosphate + n Isopentenyl diphosphate <=> ditrans,polycis-Polyprenyl diphosphate + n Diphosphate (R05556, EC 2.5.1.87). Catalysed by ditrans,polycis-polyprenyl diphosphate synthase: 114328276, 114328277, 114341192.
  trans,trans-Farnesyl diphosphate <=> all-trans-Decaprenyl diphosphate. trans,trans-Farnesyl diphosphate + 7 Isopentenyl diphosphate <=> all-trans-Decaprenyl diphosphate + 7 Diphosphate (R09249, EC 2.5.1.91). Catalysed by decaprenyl-diphosphate synthase subunit 1: qless (114334459); decaprenyl-diphosphate synthase subunit 2: Pdss2 (114336497), 114345253.
  trans,trans-Farnesyl diphosphate <=> S-Farnesyl protein. trans,trans-Farnesyl diphosphate + Protein-cysteine <=> S-Farnesyl protein + Diphosphate (R09844, EC 2.5.1.58). Catalysed by protein farnesyltransferase subunit beta: Fntb (114328619); protein farnesyltransferase/geranylgeranyltransferase type-1 subunit alpha: Fnta (114334587).
  S-Farnesyl protein <=> Protein C-terminal S-farnesyl-L-cysteine. S-Farnesyl protein + H2O <=> Protein C-terminal S-farnesyl-L-cysteine + Peptide (R09845, EC 3.4.24.84). Catalysed by STE24 endopeptidase: 114325998.
  Protein C-terminal S-farnesyl-L-cysteine <=> Protein C-terminal S-farnesyl-L-cysteine methyl ester. S-Adenosyl-L-methionine + Protein C-terminal S-farnesyl-L-cysteine <=> S-Adenosyl-L-homocysteine + Protein C-terminal S-farnesyl-L-cysteine methyl ester (R04496, EC 2.1.1.100). Catalysed by protein-S-isoprenylcysteine O-methyltransferase: ste14 (126882123).
  Zymosterol <=> 5alpha-Cholest-8-en-3beta-ol. Zymosterol + NADPH + H+ <=> 5alpha-Cholest-8-en-3beta-ol + NADP+ (R07498, EC 1.3.1.72). Catalysed by Delta24-sterol reductase: 114325123, 114337075.
  Acyl-carrier protein + Malonyl-CoA <=> Malonyl-[acyl-carrier protein]. Malonyl-CoA + Acyl-carrier protein <=> CoA + Malonyl-[acyl-carrier protein] (R01626, EC 2.3.1.39). Catalysed by [acyl-carrier-protein] S-malonyltransferase: 126889931.
  Acetyl-CoA + Oxaloacetate <=> Citrate. ATP + Citrate + CoA <=> ADP + Orthophosphate + Acetyl-CoA + Oxaloacetate (R00352, EC 2.3.3.8). Catalysed by ATP citrate (pro-S)-lyase: 114327471.
  Acetyl-CoA <=> Malonyl-CoA. ATP + Acetyl-CoA + HCO3- <=> ADP + Orthophosphate + Malonyl-CoA (R00742, EC 6.4.1.2). Catalysed by acetyl-CoA carboxylase / biotin carboxylase 1: 126883135.
  Acetaldehyde <=> Acetate. Acetaldehyde + NAD+ + H2O <=> Acetate + NADH + H+ (R00710, EC 1.2.1.3). Catalysed by aldehyde dehydrogenase (NAD+): 114327925, 126888229; aldehyde dehydrogenase family 7 member A1: Aldh7A1 (114326553).
  Acetate <=> Acetyl-CoA. ATP + Acetate + CoA <=> AMP + Diphosphate + Acetyl-CoA (R00235, EC 6.2.1.1). Catalysed by acetyl-CoA synthetase: AcCoAS (114337893).
  Propanoyl-CoA + Acetyl-CoA <=> 2-Methylacetoacetyl-CoA. Propanoyl-CoA + Acetyl-CoA <=> CoA + 2-Methylacetoacetyl-CoA (R00927, EC 2.3.1.16). Catalysed by acetyl-CoA acyltransferase 2: yip2; acetyl-CoA acyltransferase: Mtpbeta.
  trans-Cinnamate <=> Cinnamoyl-CoA. ATP + trans-Cinnamate + CoA <=> AMP + Diphosphate + Cinnamoyl-CoA (R02255, EC 6.2.1.12). Catalysed by 4-coumarate--CoA ligase: 114336452, 114336561, 114336691, 114339308, 114340025, 126881961, 126884185, 126886415, 126891863, 126892159, 126892160, 126892161, 126892162, 126892163.
  Acetaldehyde <=> Acetate. Acetaldehyde + NADP+ + H2O <=> Acetate + NADPH + H+ (R00711, EC 1.2.1.5). Catalysed by aldehyde dehydrogenase (NAD(P)+): 114329600, 114329601.
  Very-long-chain acyl-CoA + Malonyl-CoA <=> Very-long-chain 3-oxoacyl-CoA. Very-long-chain acyl-CoA + Malonyl-CoA <=> Very-long-chain 3-oxoacyl-CoA + CO2 + CoA (R10825, EC 2.3.1.199). Catalysed by elongation of very long chain fatty acids protein 6: 114324249, 114324250; elongation of very long chain fatty acids protein 4: 114325898, 114336231; elongation of very long chain fatty acids protein 7: 114324422, 114325801, 114333230, 114333247, sit (114340630), 126879429, 126879431, 126879981, 126881679.
  Malonyl-CoA <=> Dodecanoyl-[acyl-carrier protein]. Malonyl-CoA + Acetyl-CoA <=> Dodecanoyl-[acyl-carrier protein] (R11671). Catalysed by [acyl-carrier-protein] S-malonyltransferase: 126889931.
  4-Hydroxybenzoate + all-trans-Nonaprenyl diphosphate <=> 3-Nonaprenyl-4-hydroxybenzoate. all-trans-Nonaprenyl diphosphate + 4-Hydroxybenzoate <=> Diphosphate + 3-Nonaprenyl-4-hydroxybenzoate (R07273, EC 2.5.1.39). Catalysed by 4-hydroxybenzoate polyprenyltransferase: Coq2.
  L-Aspartate <=> Oxaloacetate. L-Aspartate + 2-Oxoglutarate <=> Oxaloacetate + L-Glutamate (R00355, EC 2.6.1.1). Catalysed by aspartate aminotransferase, cytoplasmic: Got1; aspartate aminotransferase, mitochondrial: Got2, 126885189, 126885190.
  Pyruvate <=> Phosphoenolpyruvate. ATP + Pyruvate <=> ADP + Phosphoenolpyruvate (R00200, EC 2.7.1.40). Catalysed by pyruvate kinase: 126885211, 126887909.
  Pyruvate <=> Acetyl-CoA. Pyruvate + CoA + NAD+ <=> Acetyl-CoA + CO2 + NADH + H+ (R00209, EC 1.2.1.104). Catalysed by pyruvate dehydrogenase E1 component subunit alpha: 114332656, 114341815; pyruvate dehydrogenase E1 component subunit beta: Pdhb (114341382); dihydrolipoyl dehydrogenase: 114341929; pyruvate dehydrogenase E2 component (dihydrolipoyllysine-residue acetyltransferase): muc (126886826).
  Oxaloacetate <=> Phosphoenolpyruvate. GTP + Oxaloacetate <=> GDP + Phosphoenolpyruvate + CO2 (R00431, EC 4.1.1.32). Catalysed by phosphoenolpyruvate carboxykinase (GTP): 126883324.
  Oxaloacetate <=> Phosphoenolpyruvate. ITP + Oxaloacetate <=> IDP + Phosphoenolpyruvate + CO2 (R00726, EC 4.1.1.32). Catalysed by phosphoenolpyruvate carboxykinase (GTP): 126883324.
  Caffeate <=> Caffeoyl-CoA. ATP + Caffeate + CoA <=> AMP + Diphosphate + Caffeoyl-CoA (R01943, EC 6.2.1.12). Catalysed by 4-coumarate--CoA ligase: 114336452, 114336561, 114336691, 114339308, 114340025, 126881961, 126884185, 126886415, 126891863, 126892159, 126892160, 126892161, 126892162, 126892163.
  Ferulate <=> Feruloyl-CoA. ATP + Ferulate + CoA <=> AMP + Diphosphate + Feruloyl-CoA (R02194, EC 6.2.1.12). Catalysed by 4-coumarate--CoA ligase: 114336452, 114336561, 114336691, 114339308, 114340025, 126881961, 126884185, 126886415, 126891863, 126892159, 126892160, 126892161, 126892162, 126892163.
  Sinapyl alcohol <=> Syringyl lignin (R03919, EC 1.11.1.7). Catalysed by peroxiredoxin 6: 114342412.
  Sinapate <=> Sinapoyl-CoA. ATP + Sinapate + CoA <=> AMP + Diphosphate + Sinapoyl-CoA (R02221, EC 6.2.1.12). Catalysed by 4-coumarate--CoA ligase: 114336452, 114336561, 114336691, 114339308, 114340025, 126881961, 126884185, 126886415, 126891863, 126892159, 126892160, 126892161, 126892162, 126892163.
  5-Hydroxyferulic acid <=> 5-Hydroxyferuloyl-CoA. 5-Hydroxyferulic acid + CoA + ATP <=> 5-Hydroxyferuloyl-CoA + AMP + Diphosphate (R06583, EC 6.2.1.12). Catalysed by 4-coumarate--CoA ligase: 114336452, 114336561, 114336691, 114339308, 114340025, 126881961, 126884185, 126886415, 126891863, 126892159, 126892160, 126892161, 126892162, 126892163.
  3,4-Dihydroxy-L-phenylalanine <=> Dopamine. 3,4-Dihydroxy-L-phenylalanine <=> Dopamine + CO2 (R02080, EC 4.1.1.28). Catalysed by aromatic-L-amino-acid/L-tryptophan decarboxylase: 114324460, 114324462, 114324464.
  L-Tyrosine <=> 3,4-Dihydroxy-L-phenylalanine. L-Tyrosine + Oxygen <=> 3,4-Dihydroxy-L-phenylalanine + H2O (R00731, EC 1.14.18.1). Catalysed by tyrosinase: 126887456.
  L-Tyrosine <=> 3-(4-Hydroxyphenyl)pyruvate. L-Tyrosine + 2-Oxoglutarate <=> 3-(4-Hydroxyphenyl)pyruvate + L-Glutamate (R00734, EC 2.6.1.1, 2.6.1.5). Catalysed by tyrosine aminotransferase: 126887122; aspartate aminotransferase, cytoplasmic: Got1; aspartate aminotransferase, mitochondrial: Got2, 126885189, 126885190.
  L-Tyrosine <=> Tyramine. L-Tyrosine <=> Tyramine + CO2 (R00736, EC 4.1.1.28). Catalysed by aromatic-L-amino-acid/L-tryptophan decarboxylase: 114324460, 114324462, 114324464.
  Tyramine <=> Dopamine. Tyramine + Oxygen + NADH + H+ <=> Dopamine + NAD+ + H2O (R02383, EC 1.14.18.1). Catalysed by tyrosinase: 126887456.
  Coniferyl alcohol <=> Guaiacyl lignin (R02596, EC 1.11.1.7). Catalysed by peroxiredoxin 6: 114342412.
  4-Coumaryl alcohol <=> p-Hydroxyphenyl lignin (R04007, EC 1.11.1.7). Catalysed by peroxiredoxin 6: 114342412.
  Dimethylallyl diphosphate <=> tRNA containing 6-isopentenyladenosine. Dimethylallyl diphosphate + tRNA adenine <=> Diphosphate + tRNA containing 6-isopentenyladenosine (R01122, EC 2.5.1.75). Catalysed by tRNA dimethylallyltransferase: 114331442.
  Menaquinol <=> 2,3-Epoxymenaquinone. 2,3-Epoxymenaquinone + Gla protein + H2O <=> Menaquinol + Gla protein precursor + CO2 + Oxygen (R09991, EC 4.1.1.90). Catalysed by vitamin K-dependent gamma-carboxylase: 126878982.
  Menaquinone <=> 2,3-Epoxymenaquinone. 2,3-Epoxymenaquinone + Dithiothreitol <=> Menaquinone + Oxidized dithiothreitol + H2O (R09992, EC 1.17.4.4). Catalysed by vitamin-K-epoxide reductase (warfarin-sensitive): Vkor (114328066).
  Phylloquinone <=> Vitamin K1 epoxide. Phylloquinone + Oxidized dithiothreitol + H2O <=> Vitamin K1 epoxide + Dithiothreitol (R03511, EC 1.17.4.4). Catalysed by vitamin-K-epoxide reductase (warfarin-sensitive): Vkor.
  Phylloquinol <=> Vitamin K1 epoxide. Gla protein + Vitamin K1 epoxide + H2O <=> Gla protein precursor + Phylloquinol + CO2 + Oxygen (R05144, EC 4.1.1.90). Catalysed by vitamin K-dependent gamma-carboxylase: 126878982.
  L-Histidine <=> Histamine. L-Histidine <=> Histamine + CO2 (R01167, EC 4.1.1.22). Catalysed by histidine decarboxylase: 114333516.
  L-Glutamate <=> 2-Oxoglutarate. 2 L-Glutamate + NAD+ <=> L-Glutamine + 2-Oxoglutarate + NADH + H+ (R00093, EC 1.4.1.14). Catalysed by glutamate synthase (NADH): 114336495.
  2-Oxoglutarate <=> Succinyl-CoA. 2-Oxoglutarate + CoA + NAD+ <=> Succinyl-CoA + CO2 + NADH + H+ (R08549, EC 1.2.1.105). Catalysed by 2-oxoglutarate dehydrogenase E1 component: Nc73EF (114347695), 114347743; dihydrolipoyl dehydrogenase: 114341929; 2-oxoglutarate dehydrogenase E2 component (dihydrolipoamide succinyltransferase): 126880370.
  Uroporphyrinogen I <=> Coproporphyrinogen I. Uroporphyrinogen I <=> Coproporphyrinogen I + 4 CO2 (R04972, EC 4.1.1.37). Catalysed by uroporphyrinogen decarboxylase: 126893431.
  Coproporphyrinogen III <=> Coproporphyrin III. Coproporphyrinogen III + 3 Oxygen <=> Coproporphyrin III + 3 Hydrogen peroxide (R04178, EC 1.3.3.15). Catalysed by protoporphyrinogen/coproporphyrinogen III oxidase: 126892477.
  Heme <=> Heme O. Heme + H2O + trans,trans-Farnesyl diphosphate <=> Heme O + Diphosphate (R07411, EC 2.5.1.141). Catalysed by heme o synthase: Cox10 (126887164).
  Heme O <=> Heme A. Heme O + H2O + 2 Acceptor <=> Heme A + 2 Reduced acceptor (R07412, EC 1.17.99.9). Catalysed by heme a synthase: 126888191.
  3-Phospho-D-glycerate <=> 3-Phospho-D-glyceroyl phosphate. ATP + 3-Phospho-D-glycerate <=> ADP + 3-Phospho-D-glyceroyl phosphate (R01512, EC 2.7.2.3). Catalysed by phosphoglycerate kinase: 114325244, 114339105.
  3-Phospho-D-glycerate <=> 3-Phosphonooxypyruvate. 3-Phospho-D-glycerate + NAD+ <=> 3-Phosphonooxypyruvate + NADH + H+ (R01513, EC 1.1.1.95). Catalysed by D-3-phosphoglycerate dehydrogenase / 2-oxoglutarate reductase: 126888489.
  L-Serine <=> Pyruvate. L-Serine <=> Pyruvate + Ammonia (R00220, EC 4.3.1.19). Catalysed by threonine dehydratase: 114328616, 114333761, 114333763.
  L-Serine <=> O-Phospho-L-serine. O-Phospho-L-serine + H2O <=> L-Serine + Orthophosphate (R00582, EC 3.1.3.3). Catalysed by phosphoserine phosphatase: 114327155.
  O-Phospho-L-serine <=> 3-Phosphonooxypyruvate. O-Phospho-L-serine + 2-Oxoglutarate <=> 3-Phosphonooxypyruvate + L-Glutamate (R04173, EC 2.6.1.52). Catalysed by phosphoserine aminotransferase: 114331118, 126885218.
  L-Serine <=> L-Cysteine. L-Serine + Hydrogen sulfide <=> L-Cysteine + H2O (R00891, EC 4.2.1.22). Catalysed by cystathionine beta-synthase: 114324951, 114334177, 114336914, 114336915.
  L-Serine <=> L-Cystathionine. L-Serine + L-Homocysteine <=> L-Cystathionine + H2O (R01290, EC 4.2.1.22). Catalysed by cystathionine beta-synthase: 114324951, 114334177, 114336914, 114336915.
  L-Cystathionine <=> L-Homocysteine. L-Cystathionine + H2O <=> L-Homocysteine + Ammonia + Pyruvate (R01286, EC 4.4.1.13). Catalysed by kynurenine---oxoglutarate transaminase / cysteine-S-conjugate beta-lyase / glutamine---phenylpyruvate transaminase: 114324373, 114329352, 114330702, 126883451.
  2-Oxo-5-methylthiopentanoic acid <=> Homomethionine. 2-Oxo-5-methylthiopentanoic acid + L-Amino acid <=> Homomethionine + 2-Oxo acid (R08622, EC 2.6.1.-). Catalysed by branched-chain amino acid aminotransferase: Bcat.
  L-Homocysteine <=> L-Methionine. S-Methyl-L-methionine + L-Homocysteine <=> 2 L-Methionine (R11063, EC 2.1.1.10). Catalysed by homocysteine S-methyltransferase: 114340192.
  D-Glycerate <=> 2-Phospho-D-glycerate. D-Glycerate + ATP <=> 2-Phospho-D-glycerate + ADP (R08572, EC 2.7.1.165). Catalysed by glycerate 2-kinase: 114326255.
  2-Phospho-D-glycerate <=> Phosphoenolpyruvate. 2-Phospho-D-glycerate <=> Phosphoenolpyruvate + H2O (R00658, EC 4.2.1.11). Catalysed by enolase 1/2/3: 114325466, 114336351, 126885648.
  2-Phospho-D-glycerate <=> 3-Phospho-D-glycerate (R01518, EC 5.4.2.11). Catalysed by 2,3-bisphosphoglycerate-dependent phosphoglycerate mutase: 114341930, 126886827.
  Ammonia <=> L-Glutamine. L-Glutamine + H2O <=> L-Glutamate + Ammonia (R00256, EC 3.5.1.2, 6.3.5.5). Catalysed by glutaminase: 126893188; carbamoyl-phosphate synthase / aspartate carbamoyltransferase / dihydroorotase: rudimentary.
  L-Proline <=> (S)-1-Pyrroline-5-carboxylate. L-Proline + NAD+ <=> (S)-1-Pyrroline-5-carboxylate + NADH + H+ (R01248, EC 1.5.1.2). Catalysed by pyrroline-5-carboxylate reductase: 114341247, 114341626, 114341629.
  L-Proline <=> (S)-1-Pyrroline-5-carboxylate. L-Proline + NADP+ <=> (S)-1-Pyrroline-5-carboxylate + NADPH + H+ (R01251, EC 1.5.1.2). Catalysed by pyrroline-5-carboxylate reductase: 114341247, 114341626, 114341629.
  L-Proline <=> (S)-1-Pyrroline-5-carboxylate. L-Proline + Quinone <=> (S)-1-Pyrroline-5-carboxylate + Hydroquinone (R01253, EC 1.5.5.2). Catalysed by proline dehydrogenase: slgA (114335358).
  ATP + Glycerol <=> ADP + sn-Glycerol 3-phosphate (R00847, EC 2.7.1.30). Catalysed by glycerol kinase: Gk1 (114329073), 114329796, 126885908.
  ATP + 1-Acylglycerol <=> ADP + 1-Acyl-sn-glycerol 3-phosphate (R02757, EC 2.7.1.94). Catalysed by acylglycerol kinase: Mulk (126881075).
  Links 1-Acylglycerol and Glycerol. 1-Acylglycerol + H2O <=> Glycerol + Fatty acid (R01351, EC 3.1.1.23). Catalysed by abhydrolase domain-containing protein 16A: 114336010.
  Links Glycerol and D-Glyceraldehyde. Glycerol + NAD+ <=> D-Glyceraldehyde + NADH + H+ (R01036, EC 1.1.1.21). Catalysed by aldehyde reductase: 114338701, 114342828, 114343211, 126879258.
  Links D-Glyceraldehyde and D-Glycerate. D-Glyceraldehyde + NAD+ + H2O <=> D-Glycerate + NADH + H+ (R01752, EC 1.2.1.3). Catalysed by aldehyde dehydrogenase (NAD+): 114327925, 126888229; aldehyde dehydrogenase family 7 member A1: Aldh7A1.
  Links Triacylglycerol and 1,2-Diacyl-sn-glycerol. Triacylglycerol + H2O <=> 1,2-Diacyl-sn-glycerol + Fatty acid (R02250, EC 3.1.1.3). Catalysed by bile salt-stimulated lipase: 114345466; pancreatic triacylglycerol lipase: 114324773, 114334888, 114337794, 114337797, 126879983; patatin-like phospholipase domain-containing protein 2: 126884183.
  1,2-Diacyl-sn-glycerol <=> Phosphatidate. Phosphatidate + H2O <=> 1,2-Diacyl-sn-glycerol + Orthophosphate (R02239, EC 3.1.3.4). Catalysed by phospholipid phosphatase: 114325453, 114332038, 114345661; phosphatidate phosphatase LPIN: Lpin (114331495); diacylglycerol diphosphate phosphatase / phosphatidate phosphatase: 114326687.
  Phosphatidylserine <=> Phosphatidylethanolamine. Phosphatidylserine <=> Phosphatidylethanolamine + CO2 (R02055, EC 4.1.1.65). Catalysed by phosphatidylserine decarboxylase: 126886480.
  Phosphatidylethanolamine <=> Phosphatidate. Phosphatidylethanolamine + H2O <=> Ethanolamine + Phosphatidate (R02051, EC 3.1.4.4). Catalysed by phospholipase D1/2: 114328626; phospholipase D3/4: 114325269.
  Phosphatidate <=> CDP-diacylglycerol. CTP + Phosphatidate <=> Diphosphate + CDP-diacylglycerol (R01799, EC 2.7.7.41). Catalysed by phosphatidate cytidylyltransferase: 114337361, Gr83 (114345870).
  Phosphatidylcholine <=> Phosphatidate. Phosphatidylcholine + H2O <=> Phosphatidate + Choline (R01310, EC 3.1.4.4). Catalysed by phospholipase D1/2: 114328626; phospholipase D3/4: 114325269.
  Phosphatidate <=> 1-Acyl-sn-glycerol 3-phosphate. Phosphatidate + CoA <=> 1-Acyl-sn-glycerol 3-phosphate + Acyl-CoA (R02241, EC 2.3.1.51). Catalysed by lysophosphatidate acyltransferase: Agpat1 (114333524); lysocardiolipin and lysophospholipid acyltransferase: 126879468; lysophospholipid acyltransferase 1/2: oys (114326306); lysophosphatidic acid acyltransferase / lysophosphatidylinositol acyltransferase: 126888143.
  1,2-Diacyl-sn-glycerol <=> Phosphatidate. ATP + 1,2-Diacyl-sn-glycerol <=> ADP + Phosphatidate (R02240, EC 2.7.1.107). Catalysed by diacylglycerol kinase (ATP): Dgk (114331137), rdgA (114332203), 114336460, 126886270, Dgkepsilon (126888184).
  Links Triacylglycerol and 1,2-Diacyl-sn-glycerol. Triacylglycerol + CoA <=> 1,2-Diacyl-sn-glycerol + Acyl-CoA (R02251, EC 2.3.1.20). Catalysed by diacylglycerol O-acyltransferase 1: mdy (126881363).
